One subsystem of Model Exported from COBRA Toolbox (emilpaulitz/PCM), a genome-scale metabolic model of an organism or community that the file does not name: 36 reactions and 4 genes.

1. monogalactosyldiacylglycerol synthase, EC 2.4.1.46
   UDP-alpha-D-galactose [chloroplast] + [GL0201] DG(16:0/16:0) [chloroplastMembrane] + 0.447505 prot_standard [chloroplast] -> Uridine diphosphate [chloroplast] + H+, proton [chloroplast] + [GL0501] MGDG(16:0/16:0) [chloroplastMembrane]

2. palmitoyl-(glycerolipid) 7-desaturase, EC 1.14.19.42
   O2, oxygen [chloroplast] + 2 H+, proton [chloroplast] + 2 Reduced ferredoxin [chloroplast] + [GL0501] MGDG(16:0/16:0) [chloroplastMembrane] + 58.6095 prot_G00757 [chloroplast] -> 2 H2O, water [chloroplast] + 2 Oxidized ferredoxin [chloroplast] + [GL0501] MGDG(16:0/16:1(7Z)) [chloroplastMembrane]
   Genes: ATSus_1_3G25060

3. palmitoyl-(glycerolipid) 7-desaturase, EC 1.14.19.42
   O2, oxygen [chloroplast] + 2 H+, proton [chloroplast] + 2 Reduced ferredoxin [chloroplast] + [GL0501] MGDG(16:0/16:1(7Z)) [chloroplastMembrane] + 58.6095 prot_G00757 [chloroplast] -> 2 H2O, water [chloroplast] + 2 Oxidized ferredoxin [chloroplast] + [GL0501] MGDG(16:1(7Z)/16:1(7Z)) [chloroplastMembrane]
   Genes: ATSus_1_3G25060

4. omega-6 fatty acid desaturase, chloroplastic, EC 1.14.19.23
   O2, oxygen [chloroplast] + 2 H+, proton [chloroplast] + 2 Reduced ferredoxin [chloroplast] + [GL0501] MGDG(16:1(7Z)/16:1(7Z)) [chloroplastMembrane] + 91.6688 prot_G01083 [chloroplast] -> 2 H2O, water [chloroplast] + 2 Oxidized ferredoxin [chloroplast] + [GL0501] MGDG(16:1(7Z)/16:2(7Z,10Z)) [chloroplastMembrane]
   Genes: ATSus_1_4G38200

5. omega-6 fatty acid desaturase, chloroplastic, EC 1.14.19.23
   O2, oxygen [chloroplast] + 2 H+, proton [chloroplast] + 2 Reduced ferredoxin [chloroplast] + [GL0501] MGDG(16:1(7Z)/16:2(7Z,10Z)) [chloroplastMembrane] + 91.6688 prot_G01083 [chloroplast] -> 2 H2O, water [chloroplast] + 2 Oxidized ferredoxin [chloroplast] + [GL0501] MGDG(16:2(7Z,10Z)/16:2(7Z,10Z)) [chloroplastMembrane]
   Genes: ATSus_1_4G38200

6. sn-2 acyl-lipid omega-3 desaturase, chloroplastic, EC 1.14.19.35
   O2, oxygen [chloroplast] + 2 H+, proton [chloroplast] + 2 Reduced ferredoxin [chloroplast] + [GL0501] MGDG(16:2(7Z,10Z)/16:2(7Z,10Z)) [chloroplastMembrane] + 70.4346 prot_G00819 [chloroplast] -> 2 H2O, water [chloroplast] + 2 Oxidized ferredoxin [chloroplast] + [GL0501] MGDG(16:2(7Z,10Z)/16:3(7Z,10Z,13Z)) [chloroplastMembrane]
   Genes: ATSus_1_3G20060

7. sn-2 acyl-lipid omega-3 desaturase, chloroplastic, EC 1.14.19.35
   O2, oxygen [chloroplast] + 2 H+, proton [chloroplast] + 2 Reduced ferredoxin [chloroplast] + [GL0501] MGDG(16:2(7Z,10Z)/16:2(7Z,10Z)) [chloroplastMembrane] + 69.0637 prot_G01522 [chloroplast] -> 2 H2O, water [chloroplast] + 2 Oxidized ferredoxin [chloroplast] + [GL0501] MGDG(16:2(7Z,10Z)/16:3(7Z,10Z,13Z)) [chloroplastMembrane]
   Genes: ATSus_1_5G14330

8. omega-6 fatty acid desaturase, chloroplastic, EC 1.14.19.23
   O2, oxygen [chloroplast] + 2 H+, proton [chloroplast] + 2 Reduced ferredoxin [chloroplast] + [GL0501] MGDG(16:0/16:1(7Z)) [chloroplastMembrane] + 91.6688 prot_G01083 [chloroplast] -> 2 H2O, water [chloroplast] + 2 Oxidized ferredoxin [chloroplast] + [GL0501] MGDG(16:0/16:2(7Z,10Z)) [chloroplastMembrane]
   Genes: ATSus_1_4G38200

9. sn-2 acyl-lipid omega-3 desaturase, chloroplastic, EC 1.14.19.35
   O2, oxygen [chloroplast] + 2 H+, proton [chloroplast] + 2 Reduced ferredoxin [chloroplast] + [GL0501] MGDG(16:0/16:2(7Z,10Z)) [chloroplastMembrane] + 70.4346 prot_G00819 [chloroplast] -> 2 H2O, water [chloroplast] + 2 Oxidized ferredoxin [chloroplast] + [GL0501] MGDG(16:0/16:3(7Z,10Z,13Z)) [chloroplastMembrane]
   Genes: ATSus_1_3G20060

10. sn-2 acyl-lipid omega-3 desaturase, chloroplastic, EC 1.14.19.35
   O2, oxygen [chloroplast] + 2 H+, proton [chloroplast] + 2 Reduced ferredoxin [chloroplast] + [GL0501] MGDG(16:0/16:2(7Z,10Z)) [chloroplastMembrane] + 69.0637 prot_G01522 [chloroplast] -> 2 H2O, water [chloroplast] + 2 Oxidized ferredoxin [chloroplast] + [GL0501] MGDG(16:0/16:3(7Z,10Z,13Z)) [chloroplastMembrane]
   Genes: ATSus_1_5G14330

11. palmitoyl-(glycerolipid) 7-desaturase, EC 1.14.19.42
   O2, oxygen [chloroplast] + 2 H+, proton [chloroplast] + 2 Reduced ferredoxin [chloroplast] + [GL0501] MGDG(18:1(9Z)/16:0), prokaryotic [chloroplastMembrane] + 58.6095 prot_G00757 [chloroplast] -> 2 H2O, water [chloroplast] + 2 Oxidized ferredoxin [chloroplast] + [GL0501] MGDG(18:1(9Z)/16:1(7Z)), prokaryotic [chloroplastMembrane]
   Genes: ATSus_1_3G25060

12. omega-6 fatty acid desaturase, chloroplastic, EC 1.14.19.23
   O2, oxygen [chloroplast] + 2 H+, proton [chloroplast] + 2 Reduced ferredoxin [chloroplast] + [GL0501] MGDG(18:1(9Z)/16:1(7Z)), prokaryotic [chloroplastMembrane] + 91.6688 prot_G01083 [chloroplast] -> 2 H2O, water [chloroplast] + 2 Oxidized ferredoxin [chloroplast] + [GL0501] MGDG(18:2(9Z,12Z)/16:1(7Z)), prokaryotic [chloroplastMembrane]
   Genes: ATSus_1_4G38200

13. omega-6 fatty acid desaturase, chloroplastic, EC 1.14.19.23
   O2, oxygen [chloroplast] + 2 H+, proton [chloroplast] + 2 Reduced ferredoxin [chloroplast] + [GL0501] MGDG(18:2(9Z,12Z)/16:1(7Z)), prokaryotic [chloroplastMembrane] + 91.6688 prot_G01083 [chloroplast] -> 2 H2O, water [chloroplast] + 2 Oxidized ferredoxin [chloroplast] + [GL0501] MGDG(18:2(9Z,12Z)/16:2(7Z,10Z)), prokaryotic [chloroplastMembrane]
   Genes: ATSus_1_4G38200

14. sn-2 acyl-lipid omega-3 desaturase, chloroplastic, EC 1.14.19.35
   O2, oxygen [chloroplast] + 2 H+, proton [chloroplast] + 2 Reduced ferredoxin [chloroplast] + [GL0501] MGDG(18:2(9Z,12Z)/16:2(7Z,10Z)), prokaryotic [chloroplastMembrane] + 70.4346 prot_G00819 [chloroplast] -> 2 H2O, water [chloroplast] + 2 Oxidized ferredoxin [chloroplast] + [GL0501] MGDG(18:2(9Z,12Z)/16:3(7Z,10Z,13Z)), prokaryotic [chloroplastMembrane]
   Genes: ATSus_1_3G20060

15. sn-2 acyl-lipid omega-3 desaturase, chloroplastic, EC 1.14.19.35
   O2, oxygen [chloroplast] + 2 H+, proton [chloroplast] + 2 Reduced ferredoxin [chloroplast] + [GL0501] MGDG(18:2(9Z,12Z)/16:3(7Z,10Z,13Z)), prokaryotic [chloroplastMembrane] + 70.4346 prot_G00819 [chloroplast] -> 2 H2O, water [chloroplast] + 2 Oxidized ferredoxin [chloroplast] + [GL0501] MGDG(18:3(9Z,12Z,15Z)/16:3(7Z,10Z,13Z)), prokaryotic [chloroplastMembrane]
   Genes: ATSus_1_3G20060

16. sn-2 acyl-lipid omega-3 desaturase, chloroplastic, EC 1.14.19.35
   O2, oxygen [chloroplast] + 2 H+, proton [chloroplast] + 2 Reduced ferredoxin [chloroplast] + [GL0501] MGDG(18:2(9Z,12Z)/16:3(7Z,10Z,13Z)), prokaryotic [chloroplastMembrane] + 69.0637 prot_G01522 [chloroplast] -> 2 H2O, water [chloroplast] + 2 Oxidized ferredoxin [chloroplast] + [GL0501] MGDG(18:3(9Z,12Z,15Z)/16:3(7Z,10Z,13Z)), prokaryotic [chloroplastMembrane]
   Genes: ATSus_1_5G14330

17. sn-2 acyl-lipid omega-3 desaturase, chloroplastic, EC 1.14.19.35
   O2, oxygen [chloroplast] + 2 H+, proton [chloroplast] + 2 Reduced ferredoxin [chloroplast] + [GL0501] MGDG(18:2(9Z,12Z)/16:2(7Z,10Z)), prokaryotic [chloroplastMembrane] + 69.0637 prot_G01522 [chloroplast] -> 2 H2O, water [chloroplast] + 2 Oxidized ferredoxin [chloroplast] + [GL0501] MGDG(18:2(9Z,12Z)/16:3(7Z,10Z,13Z)), prokaryotic [chloroplastMembrane]
   Genes: ATSus_1_5G14330

18. sn-2 acyl-lipid omega-3 desaturase, chloroplastic, EC 1.14.19.35
   O2, oxygen [chloroplast] + 2 H+, proton [chloroplast] + 2 Reduced ferredoxin [chloroplast] + [GL0501] MGDG(18:2(9Z,12Z)/16:2(7Z,10Z)), prokaryotic [chloroplastMembrane] + 70.4346 prot_G00819 [chloroplast] -> 2 H2O, water [chloroplast] + 2 Oxidized ferredoxin [chloroplast] + [GL0501] MGDG(18:3(9Z,12Z,15Z)/16:2(7Z,10Z)), prokaryotic [chloroplastMembrane]
   Genes: ATSus_1_3G20060

19. sn-2 acyl-lipid omega-3 desaturase, chloroplastic, EC 1.14.19.35
   O2, oxygen [chloroplast] + 2 H+, proton [chloroplast] + 2 Reduced ferredoxin [chloroplast] + [GL0501] MGDG(18:3(9Z,12Z,15Z)/16:2(7Z,10Z)), prokaryotic [chloroplastMembrane] + 70.4346 prot_G00819 [chloroplast] -> 2 H2O, water [chloroplast] + 2 Oxidized ferredoxin [chloroplast] + [GL0501] MGDG(18:3(9Z,12Z,15Z)/16:3(7Z,10Z,13Z)), prokaryotic [chloroplastMembrane]
   Genes: ATSus_1_3G20060

20. sn-2 acyl-lipid omega-3 desaturase, chloroplastic, EC 1.14.19.35
   O2, oxygen [chloroplast] + 2 H+, proton [chloroplast] + 2 Reduced ferredoxin [chloroplast] + [GL0501] MGDG(18:3(9Z,12Z,15Z)/16:2(7Z,10Z)), prokaryotic [chloroplastMembrane] + 69.0637 prot_G01522 [chloroplast] -> 2 H2O, water [chloroplast] + 2 Oxidized ferredoxin [chloroplast] + [GL0501] MGDG(18:3(9Z,12Z,15Z)/16:3(7Z,10Z,13Z)), prokaryotic [chloroplastMembrane]
   Genes: ATSus_1_5G14330

21. sn-2 acyl-lipid omega-3 desaturase, chloroplastic, EC 1.14.19.35
   O2, oxygen [chloroplast] + 2 H+, proton [chloroplast] + 2 Reduced ferredoxin [chloroplast] + [GL0501] MGDG(18:2(9Z,12Z)/16:2(7Z,10Z)), prokaryotic [chloroplastMembrane] + 69.0637 prot_G01522 [chloroplast] -> 2 H2O, water [chloroplast] + 2 Oxidized ferredoxin [chloroplast] + [GL0501] MGDG(18:3(9Z,12Z,15Z)/16:2(7Z,10Z)), prokaryotic [chloroplastMembrane]
   Genes: ATSus_1_5G14330

22. omega-6 fatty acid desaturase, chloroplastic, EC 1.14.19.23
   O2, oxygen [chloroplast] + 2 H+, proton [chloroplast] + 2 Reduced ferredoxin [chloroplast] + [GL0501] MGDG(18:1(9Z)/16:1(7Z)), prokaryotic [chloroplastMembrane] + 91.6688 prot_G01083 [chloroplast] -> 2 H2O, water [chloroplast] + 2 Oxidized ferredoxin [chloroplast] + [GL0501] MGDG(18:1(9Z)/16:2(7Z,10Z)), prokaryotic [chloroplastMembrane]
   Genes: ATSus_1_4G38200

23. omega-6 fatty acid desaturase, chloroplastic, EC 1.14.19.23
   O2, oxygen [chloroplast] + 2 H+, proton [chloroplast] + 2 Reduced ferredoxin [chloroplast] + [GL0501] MGDG(18:1(9Z)/16:2(7Z,10Z)), prokaryotic [chloroplastMembrane] + 91.6688 prot_G01083 [chloroplast] -> 2 H2O, water [chloroplast] + 2 Oxidized ferredoxin [chloroplast] + [GL0501] MGDG(18:2(9Z,12Z)/16:2(7Z,10Z)), prokaryotic [chloroplastMembrane]
   Genes: ATSus_1_4G38200

24. omega-6 fatty acid desaturase, chloroplastic, EC 1.14.19.23
   O2, oxygen [chloroplast] + 2 H+, proton [chloroplast] + 2 Reduced ferredoxin [chloroplast] + [GL0501] DGDG(18:1(9Z)/16:0), prokaryotic [chloroplastMembrane] + 91.6688 prot_G01083 [chloroplast] -> 2 H2O, water [chloroplast] + 2 Oxidized ferredoxin [chloroplast] + [GL0501] DGDG(18:2(9Z,12Z)/16:0), prokaryotic [chloroplastMembrane]
   Genes: ATSus_1_4G38200

25. sn-2 acyl-lipid omega-3 desaturase, chloroplastic, EC 1.14.19.35
   O2, oxygen [chloroplast] + 2 H+, proton [chloroplast] + 2 Reduced ferredoxin [chloroplast] + [GL0501] DGDG(18:2(9Z,12Z)/16:0), prokaryotic [chloroplastMembrane] + 70.4346 prot_G00819 [chloroplast] -> 2 H2O, water [chloroplast] + 2 Oxidized ferredoxin [chloroplast] + [GL0501] DGDG(18:3(9Z,12Z,15Z)/16:0), prokaryotic [chloroplastMembrane]
   Genes: ATSus_1_3G20060

26. sn-2 acyl-lipid omega-3 desaturase, chloroplastic, EC 1.14.19.35
   O2, oxygen [chloroplast] + 2 H+, proton [chloroplast] + 2 Reduced ferredoxin [chloroplast] + [GL0501] DGDG(18:2(9Z,12Z)/16:0), prokaryotic [chloroplastMembrane] + 69.0637 prot_G01522 [chloroplast] -> 2 H2O, water [chloroplast] + 2 Oxidized ferredoxin [chloroplast] + [GL0501] DGDG(18:3(9Z,12Z,15Z)/16:0), prokaryotic [chloroplastMembrane]
   Genes: ATSus_1_5G14330

27. omega-6 fatty acid desaturase, chloroplastic, EC 1.14.19.23
   O2, oxygen [chloroplast] + 2 H+, proton [chloroplast] + 2 Reduced ferredoxin [chloroplast] + [GL0501] DGDG(18:1(9Z)/16:2(7Z,10Z)), prokaryotic [chloroplastMembrane] + 91.6688 prot_G01083 [chloroplast] -> 2 H2O, water [chloroplast] + 2 Oxidized ferredoxin [chloroplast] + [GL0501] DGDG(18:2(9Z,12Z)/16:2(7Z,10Z)), prokaryotic [chloroplastMembrane]
   Genes: ATSus_1_4G38200

28. sn-2 acyl-lipid omega-3 desaturase, chloroplastic, EC 1.14.19.35
   O2, oxygen [chloroplast] + 2 H+, proton [chloroplast] + 2 Reduced ferredoxin [chloroplast] + [GL0501] DGDG(18:2(9Z,12Z)/16:2(7Z,10Z)), prokaryotic [chloroplastMembrane] + 70.4346 prot_G00819 [chloroplast] -> 2 H2O, water [chloroplast] + 2 Oxidized ferredoxin [chloroplast] + [GL0501] DGDG(18:3(9Z,12Z,15Z)/16:2(7Z,10Z)), prokaryotic [chloroplastMembrane]
   Genes: ATSus_1_3G20060

29. sn-2 acyl-lipid omega-3 desaturase, chloroplastic, EC 1.14.19.35
   O2, oxygen [chloroplast] + 2 H+, proton [chloroplast] + 2 Reduced ferredoxin [chloroplast] + [GL0501] DGDG(18:2(9Z,12Z)/16:2(7Z,10Z)), prokaryotic [chloroplastMembrane] + 69.0637 prot_G01522 [chloroplast] -> 2 H2O, water [chloroplast] + 2 Oxidized ferredoxin [chloroplast] + [GL0501] DGDG(18:3(9Z,12Z,15Z)/16:2(7Z,10Z)), prokaryotic [chloroplastMembrane]
   Genes: ATSus_1_5G14330

30. omega-6 fatty acid desaturase, chloroplastic, EC 1.14.19.23
   O2, oxygen [chloroplast] + 2 H+, proton [chloroplast] + 2 Reduced ferredoxin [chloroplast] + [GL0501] DGDG(16:1(7Z)/16:1(7Z)) [chloroplastMembrane] + 91.6688 prot_G01083 [chloroplast] -> 2 H2O, water [chloroplast] + 2 Oxidized ferredoxin [chloroplast] + [GL0501] DGDG(16:1(7Z)_16:2(7Z,10Z)) [chloroplastMembrane]
   Genes: ATSus_1_4G38200

31. omega-6 fatty acid desaturase, chloroplastic, EC 1.14.19.23
   O2, oxygen [chloroplast] + 2 H+, proton [chloroplast] + 2 Reduced ferredoxin [chloroplast] + [GL0501] DGDG(16:1(7Z)_16:2(7Z,10Z)) [chloroplastMembrane] + 91.6688 prot_G01083 [chloroplast] -> 2 H2O, water [chloroplast] + 2 Oxidized ferredoxin [chloroplast] + [GL0501] DGDG(16:2(7Z,10Z)/16:2(7Z,10Z)) [chloroplastMembrane]
   Genes: ATSus_1_4G38200

32. sn-2 acyl-lipid omega-3 desaturase, chloroplastic, EC 1.14.19.35
   O2, oxygen [chloroplast] + 2 H+, proton [chloroplast] + 2 Reduced ferredoxin [chloroplast] + [GL0501] DGDG(16:2(7Z,10Z)/16:2(7Z,10Z)) [chloroplastMembrane] + 70.4346 prot_G00819 [chloroplast] -> 2 H2O, water [chloroplast] + 2 Oxidized ferredoxin [chloroplast] + [GL0501] DGDG(16:2(7Z,10Z)/16:3(7Z,10Z,13Z)) [chloroplastMembrane]
   Genes: ATSus_1_3G20060

33. sn-2 acyl-lipid omega-3 desaturase, chloroplastic, EC 1.14.19.35
   O2, oxygen [chloroplast] + 2 H+, proton [chloroplast] + 2 Reduced ferredoxin [chloroplast] + [GL0501] DGDG(16:2(7Z,10Z)/16:2(7Z,10Z)) [chloroplastMembrane] + 69.0637 prot_G01522 [chloroplast] -> 2 H2O, water [chloroplast] + 2 Oxidized ferredoxin [chloroplast] + [GL0501] DGDG(16:2(7Z,10Z)/16:3(7Z,10Z,13Z)) [chloroplastMembrane]
   Genes: ATSus_1_5G14330

34. sn-2 acyl-lipid omega-3 desaturase, chloroplastic, EC 1.14.19.35
   O2, oxygen [chloroplast] + 2 H+, proton [chloroplast] + 2 Reduced ferredoxin [chloroplast] + [GL0501] DGDG(18:2(9Z,12Z)/16:3(7Z,10Z,13Z)), prokaryotic [chloroplastMembrane] + 70.4346 prot_G00819 [chloroplast] -> 2 H2O, water [chloroplast] + 2 Oxidized ferredoxin [chloroplast] + [GL0501] DGDG(18:3(9Z,12Z,15Z)/16:3(7Z,10Z,13Z)), prokaryotic [chloroplastMembrane]
   Genes: ATSus_1_3G20060

35. sn-2 acyl-lipid omega-3 desaturase, chloroplastic, EC 1.14.19.35
   O2, oxygen [chloroplast] + 2 H+, proton [chloroplast] + 2 Reduced ferredoxin [chloroplast] + [GL0501] DGDG(18:2(9Z,12Z)/16:3(7Z,10Z,13Z)), prokaryotic [chloroplastMembrane] + 69.0637 prot_G01522 [chloroplast] -> 2 H2O, water [chloroplast] + 2 Oxidized ferredoxin [chloroplast] + [GL0501] DGDG(18:3(9Z,12Z,15Z)/16:3(7Z,10Z,13Z)), prokaryotic [chloroplastMembrane]
   Genes: ATSus_1_5G14330

36. monogalactosyldiacylglycerol synthase, EC 2.4.1.46
   UDP-alpha-D-galactose [chloroplast] + [GL0201] DG(18:1(9Z)/16:0), prokaryotic [chloroplastMembrane] + 0.447505 prot_standard [chloroplast] -> Uridine diphosphate [chloroplast] + H+, proton [chloroplast] + [GL0501] MGDG(18:1(9Z)/16:0), prokaryotic [chloroplastMembrane]

Genes: ATSus_1_3G25060, ATSus_1_4G38200, ATSus_1_3G20060, ATSus_1_5G14330

Subsystem: galactolipid synthesis, prokaryotic pathway